methylerythritol phosphate pathway I in an organism or community that the file does not name
Subsystem of UTI89 (PaulineGHG/aucomana), a genome-scale metabolic model of an organism or community that the file does not name. It holds 9 reactions and 9 genes.

1. 2-C-methyl-D-erythritol 4-phosphate cytidylyltransferase
   H+ + 2-C-methyl-D-erythritol 4-phosphate + CTP -> 4-(cytidine 5'-diphospho)-2-C-methyl-D-erythritol + diphosphate  (cytosol)
   Genes: UTI89_C3118

2. 4-diphosphocytidyl-2C-methyl-D-erythritol kinase
   4-(cytidine 5'-diphospho)-2-C-methyl-D-erythritol + ATP -> H+ + 2-phospho-4-(cytidine 5'-diphospho)-2-C-methyl-D-erythritol + ADP  (cytosol)
   Genes: UTI89_C1402

3. 2-C-methyl-D-erythritol 2,4-cyclodiphosphate synthase
   2-phospho-4-(cytidine 5'-diphospho)-2-C-methyl-D-erythritol -> 2-C-methyl-D-erythritol-2,4-cyclodiphosphate + CMP  (cytosol)
   Genes: UTI89_C3117

4. 1-hydroxy-2-methyl-2-(E)-butenyl 4-diphosphate synthase
   2-C-methyl-D-erythritol-2,4-cyclodiphosphate + a reduced flavodoxin -> (E)-4-hydroxy-3-methylbut-2-en-1-yl diphosphate + an oxidized flavodoxin + H2O + H+  (cytosol)
   Genes: UTI89_C2836

5. IspH protein
   (E)-4-hydroxy-3-methylbut-2-en-1-yl diphosphate + 2 a reduced ferredoxin [iron-sulfur] cluster + 2 H+ -> isopentenyl diphosphate + 2 an oxidized ferredoxin [iron-sulfur] cluster + H2O  (cytosol)
   Genes: (UTI89_C0982) or (UTI89_C0031)

6. isopentenyl-diphosphate delta-isomerase
   isopentenyl diphosphate <-> prenyl diphosphate  (cytosol)
   Genes: UTI89_C3274

7. IspH protein
   (E)-4-hydroxy-3-methylbut-2-en-1-yl diphosphate + 2 a reduced ferredoxin [iron-sulfur] cluster + 2 H+ -> prenyl diphosphate + 2 an oxidized ferredoxin [iron-sulfur] cluster + H2O  (cytosol)
   Genes: (UTI89_C0982) or (UTI89_C0031)

8. 1-deoxy-D-xylulose-5-phosphate reductoisomerase
   2-C-methyl-D-erythritol 4-phosphate + NADP+ <-> 1-deoxy-D-xylulose 5-phosphate + NADPH + H+  (cytosol)
   Genes: UTI89_C0188

9. 1-deoxyxylulose-5-phosphate synthase
   H+ + pyruvate + D-glyceraldehyde 3-phosphate -> 1-deoxy-D-xylulose 5-phosphate + CO2  (cytosol)
   Genes: UTI89_C0443